One subsystem of AGORA2 Streptococcus oralis ATCC 35037, a genome-scale metabolic model of Streptococcus oralis ATCC 35037, version 2.01: 4 reactions and 7 genes.

reaction | equation | compartment | EC | gene rule | PMID
Retinol Dehydrogenase (All-Trans) | NAD+ + All-trans-Retinol <-> H+ + NADH + All-trans-Retinal | cytosol | 1.1.1.1, 1.1.1.105 | HMPREF8579_RS07215 or HMPREF8579_RS06745 or HMPREF8579_RS11110 or HMPREF8579_RS08410 | -
Retinol Isomerase (11-Cis) | All-trans-Retinol <-> 11-cis-retinol | cytosol | 5.2.1.7 | tpiA [WP_000087899.1] | -
Long-Chain-Alcohol O-Fatty-Acyltransferase | Palmitoyl-CoA (n-C16:0CoA) + 11-cis-retinol <-> 11-Cis-Retinyl-Palmitate + CoA | cytosol | 2.3.1.75, 2.3.1.76, 2.3.1.135 | pta [WP_000451577.1] or HMPREF8579_RS06110 | -
Acyl-CoA:retinol O-acyltransferase | Acyl coenzyme A + All-trans-Retinol <-> Retinyl Ester + CoA + H+ | cytosol | - | pta [WP_000451577.1] or HMPREF8579_RS06110 | -

Subsystem: Vitamin A metabolism